One subsystem of AGORA2 Salmonella enterica subsp enterica serovar Montevideo str 80959 06, a genome-scale metabolic model of Salmonella enterica subsp enterica serovar Montevideo str 80959 06, version 2.01: 12 reactions and 9 genes.

1. Cytosine Deaminase, EC 3.5.4.1
   cytosine + H2O + H+ -> Ammonium + uracil  (cytosol)
   Genes: SEEM906_RS26840
   Rhea 20608; KEGG R00974; MetaNetX MNXR96927

2. Pyrimidine-Nucleoside Phosphorylase (Uracil), EC 2.4.2.2, 2.4.2.3
   phosphate + Uridine <-> alpha-D-Ribose 1-phosphate + uracil  (cytosol)
   Genes: SEEM906_RS44565
   Rhea 24391; KEGG R01876; MetaNetX MNXR103377

3. DUTP Diphosphatase, EC 3.6.1.-, 3.6.1.23, 3.6.1.9
   dUTP + H2O -> dUMP + H+ + Diphosphate  (cytosol)
   Genes: SEEM906_RS39535
   Rhea 10251; KEGG R02100; MetaNetX MNXR97822

4. 5-Nucleotidase (dUMP), EC 3.1.3.5, 3.1.3.89
   dUMP + H2O -> Deoxyuridine + phosphate  (cytosol)
   Genes: (SEEM906_RS32780 or SEEM906_RS37010 or SEEM906_RS41010) or SEEM906_RS24800
   Rhea 29358; KEGG R02102; MetaNetX MNXR102028

5. 5-Methylcytosine aminohydrolase, EC 3.5.4.1
   5-Methylcytosine + H2O + H+ -> Ammonium + Thymine  (cytosol)
   Genes: SEEM906_RS26840
   MetaNetX MNXR83288

6. Thymidine Phosphorylase, EC 2.4.2.2, 2.4.2.4
   phosphate + Thymidine <-> 2-Deoxy-D-ribose 1-phosphate + Thymine  (cytosol)
   Genes: SEEM906_RS32500
   KEGG R01570; MetaNetX MNXR104887

7. 5-Nucleotidase (UMP), EC 3.1.3.5
   H2O + UMP -> phosphate + Uridine  (cytosol)
   Genes: SEEM906_RS41010 or SEEM906_RS37010 or SEEM906_RS32780
   Rhea 29362; KEGG R00963; MetaNetX MNXR102032

8. 5-Nucleotidase (dCMP), EC 3.1.3.5, 3.1.3.89
   dCMP + H2O -> Deoxycytidine + phosphate  (cytosol)
   Genes: SEEM906_RS32780 or SEEM906_RS41010 or SEEM906_RS37010
   Rhea 29366; KEGG R01664; MetaNetX MNXR102033

9. Deoxycytidine Deaminase, EC 3.5.4.5
   Deoxycytidine + H2O + H+ -> Deoxyuridine + Ammonium  (cytosol)
   Genes: SEEM906_RS38960
   Rhea 13436; KEGG R02485; MetaNetX MNXR97207

10. 5-Nucleotidase (CMP), EC 3.1.3.5, 3.1.3.91
   CMP + H2O -> Cytidine + phosphate  (cytosol)
   Genes: SEEM906_RS41010 or SEEM906_RS37010 or SEEM906_RS32780
   Rhea 29370; KEGG R00511; MetaNetX MNXR102034

11. Cytidine Deaminase, EC 3.5.4.5
   Cytidine + H2O + H+ -> Ammonium + Uridine  (cytosol)
   Genes: SEEM906_RS38960
   Rhea 16072; KEGG R01878; MetaNetX MNXR97039

12. 5-Nucleotidase (dTMP), EC 3.1.3.35, 3.1.3.5, 3.1.3.89
   dTMP + H2O -> phosphate + Thymidine  (cytosol)
   Genes: SEEM906_RS41010 or SEEM906_RS37010 or SEEM906_RS32780
   Rhea 11083; KEGG R01569; MetaNetX MNXR102035

Subsystem: Pyrimidine catabolism